Bile acid biosynthesis in Homo sapiens (part 1 of 2)
Subsystem of blankName (saracardoso/Metabolic_Models), a genome-scale metabolic model of Homo sapiens. It holds 230 reactions and 97 genes.

reaction | equation | compartment | EC | gene rule | PMID
MAR01581 | cholesterol + H+ + NADPH + O2 → 7alpha-hydroxycholesterol + H2O + NADP+ | endoplasmic reticulum | 1.14.13.17 | CYP7A1 | 1591235, 2106520, 7288293 Closed in the default model.
MAR01584 | 7alpha-hydroxycholesterol + NAD+ → 7alpha-hydroxycholest-4-en-3-one + H+ + NADH | endoplasmic reticulum | 1.1.1.181 | HSD3B7 | - Closed in the default model.
MAR01589 | 7alpha-hydroxycholest-4-en-3-one + H+ + NADPH + O2 → 7alpha,12alpha-dihydroxycholest-4-en-3-one + H2O + NADP+ | endoplasmic reticulum | 1.14.13.95 | CYP8B1 | 1591235, 6806291 Closed in the default model.
MAR01590 | 7alpha-hydroxycholest-4-en-3-one + H+ + NADH + O2 → 7alpha,12alpha-dihydroxycholest-4-en-3-one + H2O + NAD+ | endoplasmic reticulum | 1.14.13.95 | CYP8B1 | -
MAR01585 | 7alpha-hydroxycholesterol + NADP+ → 7alpha-hydroxycholest-4-en-3-one + H+ + NADPH | endoplasmic reticulum | 1.1.1.181 | HSD3B7 | 12679481 Closed in the default model.
MAR01595 | 7alpha,12alpha-dihydroxycholest-4-en-3-one + H+ + NADPH → 7alpha,12alpha-dihydroxy-5beta-cholestan-3-one + NADP+ | cytosol | 1.3.1.3, 1.3.99.6 | AKR1D1 | 7508385 Closed in the default model.
MAR01598 | 7alpha,12alpha-dihydroxy-5beta-cholestan-3-one + H+ + NADH → 5beta-cholestan-3alpha,7alpha,12alpha-triol + NAD+ | cytosol | 1.1.1.50 | AKR1C4 | 1591235, 3459552 Closed in the default model.
MAR01604 | 5beta-cholestan-3alpha,7alpha,12alpha-triol + H+ + NADPH + O2 → 5beta-cholestane-3alpha,7alpha,12alpha,26-tetrol + H2O + NADP+ | cytosol | 1.14.13.15 | CYP27A1 | 1591235, 271969, 4026854, 7077149 Closed in the default model.
MAR01608 | 5beta-cholestane-3alpha,7alpha,12alpha,26-tetrol + NAD+ → 3alpha,7alpha,12alpha-trihydroxy-5beta-cholestan-26-al + H+ + NADH | cytosol | 1.14.13.15 | CYP27A1 | 1591235, 6338006 Closed in the default model.
MAR01611 | 3alpha,7alpha,12alpha-trihydroxy-5beta-cholestan-26-al + H2O + NAD+ → 3alpha,7alpha,12alpha-trihydroxy-5beta-cholestanate + 2 H+ + NADH | cytosol | 1.14.13.15 | CYP27A1 | 1591235, 5723340, 5914340 Closed in the default model.
MAR01627 | 3alpha,7alpha,12alpha-trihydroxy-5beta-cholestanate + ATP + CoA → 25(R)THCA-CoA + AMP + PPi | cytosol | 6.2.1.7 | SLC27A5 or SLC27A2 | 10479480, 10749848, 11980911
MAR03815: Aldehyde Dehydrogenase (NAD+) | 3alpha,7alpha,12alpha-trihydroxy-5beta-cholestanate + 2 H+ + NADH → H2O + NAD+ + 3alpha,7alpha,12alpha-trihydroxy-5beta-cholestan-27-al | cytosol | 1.2.1.3 | ALDH3A1 or ALDH9A1 | 1591235 Closed in the default model.
MAR03210: RE2626C | H2O + NADP+ + 3alpha,7alpha,12alpha-trihydroxy-5beta-cholestan-27-al → 3alpha,7alpha,12alpha-trihydroxy-5beta-cholestanate + 2 H+ + NADPH | cytosol | - | - | 9210654, 9660774 Closed in the default model.
MAR01803 | 3alpha,7alpha,12alpha-trihydroxy-5beta-cholestan-26-al + H+ + NADH → 5beta-cholestane-3alpha,7alpha,12alpha,27-tetraol + NAD+ | cytosol | 1.14.13.15 | CYP27A1 | 9660774 Closed in the default model.
MAR01804 | 5beta-cholestane-3alpha,7alpha,12alpha,27-tetraol + H+ + NADPH + O2 → 5beta-cholestane-3alpha,7alpha,12alpha,27,27-pentaol + H2O + NADP+ | cytosol | 1.14.13.- | CYP2E1 or CYP27A1 | 9210654, 9660774 Closed in the default model.
MAR03774: RE3252C | 5beta-cholestane-3alpha,7alpha,12alpha,27,27-pentaol → H2O + 3alpha,7alpha,12alpha-trihydroxy-5beta-cholestan-27-al | cytosol | - | - | 9210654, 9660774 Closed in the default model.
MAR03766: RE3251C | 5beta-cholestane-3alpha,7alpha,12alpha,26-tetrol + H+ + NADPH + O2 → 5beta-cholestane-3alpha,7alpha,12alpha,27,27-pentaol + H2O + NADP+ | cytosol | - | - | 9210654, 9660774 Closed in the default model.
MAR01599 | 7alpha,12alpha-dihydroxy-5beta-cholestan-3-one + H+ + NADPH → 5beta-cholestan-3alpha,7alpha,12alpha-triol + NADP+ | cytosol | 1.1.1.50, 1.1.1.213 | AKR1C2 or AKR1C1 or AKR1C3 or AKR1C4 | 1591235, 3459552 Closed in the default model.
MAR01605 | 5beta-cholestan-3alpha,7alpha,12alpha-triol + H+ + NADPH + O2 → 5beta-cholestane-3alpha,7alpha,12alpha,26-tetrol + H2O + NADP+ | mitochondria | 1.14.13.15 | CYP27A1 | 1708392, 2019602, 9660774 Closed in the default model.
MAR01609 | 5beta-cholestane-3alpha,7alpha,12alpha,26-tetrol + NAD+ → 3alpha,7alpha,12alpha-trihydroxy-5beta-cholestan-26-al + H+ + NADH | mitochondria | 1.14.13.15 | CYP27A1 | - Closed in the default model.
MAR01613 | 3alpha,7alpha,12alpha-trihydroxy-5beta-cholestan-26-al + NADH + O2 → 3alpha,7alpha,12alpha-trihydroxy-5beta-cholestanate + H2O + NAD+ | mitochondria | 1.14.13.15 | CYP27A1 | - Closed in the default model.
MAR03214: RE2626M | 3alpha,7alpha,12alpha-trihydroxy-5beta-cholestan-27-al + H2O + NADP+ ⇌ 3alpha,7alpha,12alpha-trihydroxy-5beta-cholestanate + 2 H+ + NADPH | mitochondria | - | CYP27A1 | 9210654, 9660774
MAR03817: Aldehyde Dehydrogenase (NAD+) | 3alpha,7alpha,12alpha-trihydroxy-5beta-cholestanate + 2 H+ + NADH → 3alpha,7alpha,12alpha-trihydroxy-5beta-cholestan-27-al + H2O + NAD+ | mitochondria | 1.2.1.3 | ALDH2 or ALDH1B1 or ALDH7A1 | 1591235 Closed in the default model.
MAR01806 | 3alpha,7alpha,12alpha-trihydroxy-5beta-cholestan-27-al + H+ + NADH ⇌ 5beta-cholestane-3alpha,7alpha,12alpha,27-tetraol + NAD+ | mitochondria | 1.14.13.15 | CYP27A1 | 9660774
MAR01802 | 5beta-cholestan-3alpha,7alpha,12alpha-triol + H+ + NADPH + O2 ⇌ 5beta-cholestane-3alpha,7alpha,12alpha,27-tetraol + H2O + NADP+ | mitochondria | 1.14.13.- | CYP2E1 or CYP27A1 | 9660774, 9660774, 9210654
MAR01805 | 5beta-cholestane-3alpha,7alpha,12alpha,27-tetraol + H+ + NADPH + O2 → 5beta-cholestane-3alpha,7alpha,12alpha,27,27-pentaol + H2O + NADP+ | mitochondria | 1.14.13.- | CYP2E1 or CYP27A1 | 9210654, 9660774 Closed in the default model.
MAR01807 | 3alpha,7alpha,12alpha-trihydroxy-5beta-cholestan-27-al + H2O → 5beta-cholestane-3alpha,7alpha,12alpha,27,27-pentaol | mitochondria | 1.14.13.15 | CYP27A1 | 9210654, 9660774 Closed in the default model.
MAR01614 | 3alpha,7alpha,12alpha-trihydroxy-5beta-cholestan-26-al + NADPH + O2 → 3alpha,7alpha,12alpha-trihydroxy-5beta-cholestanate + H2O + NADP+ | mitochondria | 1.14.13.15 | CYP27A1 | 1708392, 9660774 Closed in the default model.
MAR01610 | 5beta-cholestane-3alpha,7alpha,12alpha,26-tetrol + NADP+ → 3alpha,7alpha,12alpha-trihydroxy-5beta-cholestan-26-al + H+ + NADPH | mitochondria | 1.14.13.15 | CYP27A1 | 1708392, 9660774 Closed in the default model.
MAR03209: RE2625M | 5beta-cholestane-3alpha,7alpha,12alpha,26-tetrol + NAD+ → 3alpha,7alpha,12alpha-trihydroxy-5beta-cholestan-27-al + H+ + NADH | mitochondria | 1.14.13.67 | CYP27A1 | 9660774 Closed in the default model.
MAR03768: RE3251M | 5beta-cholestane-3alpha,7alpha,12alpha,26-tetrol + H+ + NADPH + O2 → 5beta-cholestane-3alpha,7alpha,12alpha,27,27-pentaol + H2O + NADP+ | mitochondria | - | CYP27A1 | 9210654, 9660774 Closed in the default model.
MAR01624 | 3alpha,7alpha,12alpha-trihydroxy-5beta-cholestanate + ATP + CoA → 25(R)THCA-CoA + AMP + PPi | endoplasmic reticulum | 6.2.1.7 | SLC27A5 or SLC27A2 | 10198260, 3183523, 8301225
MAR01625 | 3alpha,7alpha,12alpha-trihydroxy-5beta-cholestanate + ATP + CoA → 25(R)THCA-CoA + AMP + PPi | peroxisome | 6.2.1.7 | SLC27A5 or SLC27A2 | -
MAR01632 | 25(R)THCA-CoA → 25(S)THCA-CoA | peroxisome | 5.1.99.4 | AMACR | 11864182, 11060344, 10709654, 11060344, 11060344
MAR01638 | 25(S)THCA-CoA + FADH2 + O2 → 3alpha,7alpha,12alpha-trihydroxy-5beta-cholest-24-enoyl-CoA + FAD + 2 H2O | peroxisome | 1.3.3.6, 1.17.99.- | ACOX3 or ACOX1 | -
MAR01642 | 3alpha,7alpha,12alpha-trihydroxy-5beta-cholest-24-enoyl-CoA + H2O → (24R,25R)3alpha,7alpha,12alpha,24-tetrahydroxy-5beta-cholestanoyl-CoA | peroxisome | 4.2.1.107 | ACAA1 and EHHADH and HSD17B4 | 8902629
MAR01646 | (24R,25R)3alpha,7alpha,12alpha,24-tetrahydroxy-5beta-cholestanoyl-CoA + NAD+ → 3alpha,7alpha,12alpha-trihydroxy-5beta-24-oxocholestanoyl-CoA + H+ + NADH | peroxisome | 1.1.1.35, 1.1.1.211 | ACAA1 and EHHADH and HSD17B4 | 11330072
MAR01652 | 3alpha,7alpha,12alpha-trihydroxy-5beta-24-oxocholestanoyl-CoA + CoA → choloyl-CoA + propanoyl-CoA | peroxisome | 2.3.1.176, 2.3.1.16 | ACAA1 or SCP2 or MYO5B | 1121274, 11356164, 6378901
MAR01663 | choloyl-CoA + H2O → cholate + CoA + H+ | peroxisome | 3.1.2.27 | ACOT8 | 11454857, 10944470, 10817395, 11673457
MAR01667 | choloyl-CoA + taurine → CoA + taurocholate | peroxisome | 2.3.1.65 | BAAT | 10884298, 12239217, 12543708, 15026425, 3741411, 6884990 Closed in the default model.
MAR00083: Bile Acid Coenzyme A: Amino Acid N-Acyltransferase | choloyl-CoA + glycine → CoA + glycocholate | peroxisome | 2.3.1.65 | BAAT | - Closed in the default model.
MAR01458: Hydroxysteroid (17-Beta) Dehydrogenase 4 | 3alpha,7alpha,12alpha-trihydroxy-5beta-cholest-24-enoyl-CoA + H+ + NADPH + O2 → 3alpha,7alpha,12alpha-trihydroxy-5beta-24-oxocholestanoyl-CoA + H2O + NADP+ | peroxisome | 3.10.1.1 | HSD17B4 | -
MAR01639 | 25(S)THCA-CoA + O2 → 3alpha,7alpha,12alpha-trihydroxy-5beta-cholest-24-enoyl-CoA + H2O2 | peroxisome | 1.3.3.6, 1.17.99.- | ACOX3 or ACOX1 | 11356170, 8943006 Closed in the default model.
MAR01635 | 25(R)THCA-CoA → 25(S)THCA-CoA | mitochondria | 5.1.99.4 | AMACR | 11864182, 11060344, 10709654, 11060344, 11060344
MAR01637 | 25(S)THCA-CoA + O2 → 3alpha,7alpha,12alpha-trihydroxy-5beta-cholest-24-enoyl-CoA + H2O2 | mitochondria | 1.3.3.6, 1.17.99.- | ACOX3 or ACOX1 | 10709654
MAR01653 | 3alpha,7alpha,12alpha-trihydroxy-5beta-24-oxocholestanoyl-CoA + CoA → choloyl-CoA + propanoyl-CoA | mitochondria | 2.3.1.176, 2.3.1.16 | ACAA1 or SCP2 or MYO5B | 1121274, 11356164, 6378901
MAR01662 | choloyl-CoA + H2O → cholate + CoA + H+ | mitochondria | 3.1.2.27 | ACOT8 | 11454857, 10944470, 10817395, 11673457
MAR03799 | H2O + propanoyl-CoA → CoA + H+ + propanoate | mitochondria | 3.1.2.2 | ACOT7 or ACOT2 or BAAT or ACOT4 or ACOT1 or ACOT6 | 11013297, 11013297 Closed in the default model.
MAR01659 | ATP [cytosol] + choloyl-CoA [cytosol] + H2O [cytosol] → ADP [cytosol] + choloyl-CoA [peroxisome] + H+ [cytosol] + Pi [cytosol] | several | - | IDH3G or PDZD4 or ABCD1 or SLC6A8 or PNCK or DUSP9 or SSR4 or SRPK3 or BCAP31 or PLXNB3 or L1CAM | 18619829 Closed in the default model.
MAR01660 | choloyl-CoA + H2O → cholate + CoA + H+ | cytosol | 3.1.2.27 | ACOT8 | 10884298
MAR01830 | cholate + H2O + NADP+ → 3alpha,12alpha-dihydroxy-5beta-cholanate + H+ + NADPH + O2 | cytosol | 1.14.13.17 | CYP7A1 | 12393855, 11344576
MAR01832 | 3alpha,12alpha-dihydroxy-5beta-cholanate + ATP + CoA ⇌ AMP + deoxycholoyl-CoA + PPi | cytosol | 6.2.1.7 | SLC27A5 or SLC27A2 | 6639941
MAR01835 | CoA + H+ + taurodeoxycholate ⇌ deoxycholoyl-CoA + taurine | cytosol | 2.3.1.65 | BAAT | 11980911, 11980911, 10884298
MAR10069 | deoxycholoyl-CoA + glycine → CoA + glycodeoxycholate | cytosol | - | - | - Closed in the default model.
MAR12242: Glycodeoxycholic acid sulfotransferase | glycodeoxycholate + PAPS → H+ + PAP + Glycodeoxycholic acid 3-sulfate | cytosol | 2.8.2.14 | SULT2A1 | 16949895, 19131563, 25210150 Closed in the default model.
MAR01843 | PAPS + taurolithocholate ⇌ H+ + PAP + sulfotaurolithocholate | cytosol | 2.8.2.14 | SULT2A1 | -
MAR01668 | choloyl-CoA + taurine → CoA + taurocholate | cytosol | 2.3.1.65 | BAAT | 10884298, 12239217, 12543708, 15026425, 3741411, 6884990
MAR12286: Taurocholic acid sulfotransferase | PAPS + taurocholate → H+ + PAP + Taurocholic acid 3-sulfate | cytosol | 2.8.2.14 | SULT2A1 | 16949895, 19131563, 25210150 Closed in the default model.
MAR01723 | chenodeoxycholoyl-CoA + taurine → CoA + taurochenodeoxycholate | cytosol | 2.3.1.65 | BAAT | 12810727, 6884990
MAR12289: Taurochenodeoxycholic acid 6alpha-hydroxylase | NADPH + O2 + taurochenodeoxycholate → H2O + NADP+ + Taurohyocholic acid; N-(3alpha,6alpha,7alpha-Trihydroxy-5beta-cholan-24-oyl)taurine | cytosol | 1.14.13.97 | CYP3A4 | 10216279, 17263554 Closed in the default model.
MAR12290: Taurochenodeoxycholic acid sulfotransferase | PAPS + taurochenodeoxycholate → H+ + PAP + Taurochenodeoxycholic acid 3-sulfate | cytosol | 2.8.2.14 | SULT2A1 | 16949895, 19131563, 25210150 Closed in the default model.
MAR01841 | AMP + H+ + PPi + taurolithocholate ⇌ ATP + lithocholate + taurine | cytosol | 6.2.1.-, 2.3.1.65 | BAAT | 11980911, 11980911
MAR01838 | 2 H+ + lithocholate + NADPH + O2 → H2O + hyodeoxycholate + NADP+ | cytosol | 1.14.13.97 | CYP3A4 | -
MAR12254: UDP-Glucuronosyltransferase (UGT) cytosolic (hyodeoxycholic acid) | hyodeoxycholate + UDP-glucuronate → H+ + UDP + Hyodeoxycholic acid-24glucuronide, HDCA-24G | cytosol | 2.4.1.17 | UGT2A3 or UGT2A1 or UGT1A3 | 10529008, 8244999, 21995321, 23756265 Closed in the default model.
MAR12258: UDP-Glucuronosyltransferase (UGT) cytosolic (hyodeoxycholic acid) | hyodeoxycholate + UDP-glucuronate → H+ + UDP + Hyodeoxycholic acid-6glucuronide, HDCA-6G | cytosol | 2.4.1.17 | UGT2A3 or UGT2B4 or UGT2B7 or UGT2A1 | 10529008, 8244999, 23756265 Closed in the default model.
MAR10121 | ATP + CoA + hyodeoxycholate → AMP + H+ + PPi + hyodeoxycholoyl-CoA | cytosol | 6.2.1.7 | - | -
MAR10122 | H2O + hyodeoxycholoyl-CoA → CoA + hyodeoxycholate | cytosol | - | - | - Closed in the default model.
MAR10123 | taurine + hyodeoxycholoyl-CoA → CoA + H+ + tauro-hyodeoxycholic acid | cytosol | - | - | - Closed in the default model.
MAR10124 | glycine + hyodeoxycholoyl-CoA → CoA + H+ + glycohyodeoxycholic acid | cytosol | - | - | -
MAR01839 | H+ + lithocholate + NADPH + O2 → 3alpha,12alpha-dihydroxy-5beta-cholanate + H2O + NADP+ | cytosol | 1.14.13.95 | CYP8B1 | 11980911 Closed in the default model.
MAR01834 | 3alpha,12alpha-dihydroxy-5beta-cholanate + glycine + H+ → glycodeoxycholate + H2O | cytosol | 3.5.1.24 | - | - Closed in the default model.
MAR12154: 3-dehydro-deoxycholic acid formation | 3alpha,12alpha-dihydroxy-5beta-cholanate + H+ + NADPH + O2 → 2 H2O + NADP+ + 3-dehydro-Deoxycholate | cytosol | 1.14.13.97 | CYP3A4 | 15708356, 17263554 Closed in the default model.
MAR12187: UDP-Glucuronosyltransferase (UGT) cytosolic (deoxycholic acid) | 3alpha,12alpha-dihydroxy-5beta-cholanate + UDP-glucuronate → UDP + Deoxycholic acid-24glucuronide, CDA-24G | cytosol | 2.4.1.17 | UGT2B7 or UGT2A1 | 23756265, 21995321 Closed in the default model.
MAR12191: UDP-Glucuronosyltransferase (UGT) cytosolic (deoxycholic acid) | 3alpha,12alpha-dihydroxy-5beta-cholanate + UDP-glucuronate → UDP + Deoxycholic acid-3glucuronide, CDA-3G | cytosol | 2.4.1.17 | UGT2B7 or UGT2A1 | 23756265, 21995321 Closed in the default model.
MAR12197: Deoxycholic acid sulfotransferase | 3alpha,12alpha-dihydroxy-5beta-cholanate + PAPS → H+ + PAP + Deoxycholic acid 3-sulfate | cytosol | 2.8.2.14 | SULT2A1 | 16949895, 19131563, 25210150 Closed in the default model.
MAR01844 | AMP + glycolithocholate + H+ + PPi ⇌ ATP + glycine + lithocholate | cytosol | 6.2.1.-, 2.3.1.65 | BAAT | 11980911, 11980911
MAR01670 | choloyl-CoA + glycine → CoA + glycocholate | cytosol | 2.3.1.65 | BAAT | 10884298, 12239217, 12543708, 15026425, 3741411, 6884990
MAR12236: Glycocholic acid sulfotransferase | glycocholate + PAPS → H+ + PAP + Glycocholic acid 3-sulfate | cytosol | 2.8.2.14 | SULT2A1 | 16949895, 19131563, 25210150 Closed in the default model.
MAR01722 | chenodeoxycholoyl-CoA + glycine → CoA + glycochenodeoxycholate | cytosol | 2.3.1.65 | BAAT | 12810727, 6884990 Closed in the default model.
MAR12239: Glycochenodeoxycholic acid sulfotransferase | glycochenodeoxycholate + PAPS → H+ + PAP + Glycochenodeoxycholic acid 3-sulfate | cytosol | 2.8.2.14 | SULT2A1 | 16949895, 19131563, 25210150 Closed in the default model.
MAR10446: Formation of Glycoursodeoxycholate | glycine + Ursodeoxycholyl Coenzyme A → CoA + glycoursodeoxycholate | cytosol | - | BAAT | 11344576, 6631218
MAR10452: Transport of Bile Acid, Glycoursodeoxycholate, Active Transport | ATP [cytosol] + glycoursodeoxycholate [cytosol] + H2O [cytosol] → ADP [cytosol] + glycoursodeoxycholate [extracellular] + H+ [cytosol] + Pi [cytosol] | several | - | ABCB11 or ABCC3 or ABCC11 | 19498215
MAR12245: Glycoursodeoxycholic acid sulfotransferase | glycoursodeoxycholate + PAPS → H+ + PAP + Glycoursodeoxycholic acid 3-sulfate | cytosol | 2.8.2.14 | SULT2A1 | 16949895, 19131563, 25210150 Closed in the default model.
MAR10108 | glycine + hyocholoyl-CoA → CoA + H+ + glycohyocholic acid | cytosol | - | - | 12810727, 6884990
MAR10114 | glycine + dehydrocholoyl-CoA → CoA + H+ + glycodehydrocholic acid | cytosol | - | - | 12810727, 6884990
MAR10131 | glycine + ursodeoxycholoyl-CoA → CoA + glycoursodeoxycholate | cytosol | - | - | - Closed in the default model.
MAR12158: 3-dehydro-lithocholic acid formation | H+ + lithocholate + NADPH + O2 → 2 H2O + NADP+ + 3-dehydro-Lithocholate | cytosol | 1.14.13.97 | CYP3A4 | 15708356, 17263554 Closed in the default model.
MAR12272: UDP-Glucuronosyltransferase (UGT) cytosolic (lithocholic acid) | lithocholate + UDP-glucuronate → UDP + Lithocholic acid-24glucuronide, CDCA-24G | cytosol | 2.4.1.17 | UGT2A3 or UGT2B7 or UGT2A1 or UGT1A3 | 17058234, 23756265, 25210150 Closed in the default model.
MAR12276: UDP-Glucuronosyltransferase (UGT) cytosolic (lithocholic acid) | lithocholate + UDP-glucuronate → UDP + Lithocholic acid-3glucuronide, CDCA-3G | cytosol | 2.4.1.17 | UGT2A3 or UGT2B7 or UGT2A1 | 17058234, 23756265, 25210150, 16749861, 10529008, 21995321 Closed in the default model.
MAR12282: Lithocholic acid sulfotransferase | lithocholate + PAPS → H+ + PAP + Lithocholic acid 3-sulfate | cytosol | 2.8.2.14 | SULT2A1 | 16949895, 19131563, 25210150 Closed in the default model.
MAR10445: Formation of Tauroursodeoxycholate | taurine + Ursodeoxycholyl Coenzyme A → CoA + tauroursodeoxycholate | cytosol | - | BAAT | 11344576, 6631218
MAR10451: Transport of Bile Acid, Tauroursodeoxycholate, Active Transport | ATP [cytosol] + H2O [cytosol] + tauroursodeoxycholate [cytosol] → ADP [cytosol] + H+ [cytosol] + Pi [cytosol] + tauroursodeoxycholate [extracellular] | several | - | ABCB11 or ABCC3 or ABCC11 | 19498215
MAR12299: Tauroursodeoxycholic acid sulfotransferase | PAPS + tauroursodeoxycholate → H+ + PAP + Tauroursodeoxycholic acid 3-sulfate | cytosol | 2.8.2.14 | SULT2A1 | 16949895, 19131563, 25210150 Closed in the default model.
MAR10099 | taurine + omega-muricholoyl-CoA → CoA + H+ + tauro-omega-muricholic acid | cytosol | - | - | 12810727, 6884990
MAR10107 | taurine + hyocholoyl-CoA → CoA + H+ + taurohyocholic acid | cytosol | - | - | 12810727, 6884990
MAR10113 | taurine + dehydrocholoyl-CoA → CoA + H+ + taurodehydrocholic acid | cytosol | - | - | 12810727, 6884990
MAR10130 | taurine + ursodeoxycholoyl-CoA → CoA + tauroursodeoxycholate | cytosol | - | - | - Closed in the default model.
MAR12145: 3-dehydrocholic acid formation | cholate + H+ + NADPH + O2 → 2 H2O + NADP+ + 3-Dehydrocholic acid; 3oxo-7alpha,12alpha-Dihydroxy-5beta-cholan-24-oic acid | cytosol | 1.14.13.97 | CYP3A4 | 15708356, 17263554 Closed in the default model.
MAR12167: UDP-Glucuronosyltransferase (UGT) cytosolic (cholic acid) | cholate + UDP-glucuronate → UDP + Cholic acid-24glucuronide, CA-24G | cytosol | 2.4.1.17 | UGT2A1 | 10529008, 8244999, 21995321, 23756265 Closed in the default model.
MAR12173: Cholic acid sulfotransferase | cholate + PAPS → H+ + PAP + Cholic acid 3-sulfate | cytosol | 2.8.2.14 | SULT2A1 | 16949895, 19131563, 25210150 Closed in the default model.
MAR01673 | 7alpha-hydroxycholest-4-en-3-one + H+ + NADPH → 7alpha-hydroxy-5beta-cholestan-3-one + NADP+ | cytosol | 1.3.1.3, 1.3.99.6 | AKR1D1 | 7508385 Closed in the default model.
MAR01676 | 7alpha-hydroxy-5beta-cholestan-3-one + H+ + NADPH → 5beta-cholestane-3alpha,7alpha-diol + NADP+ | cytosol | 1.1.1.213, 1.1.1.50 | AKR1C2 or AKR1C1 or AKR1C3 or AKR1C4 | 1554355, 1591235, 3459552 Closed in the default model.
MAR01681 | 5beta-cholestane-3alpha,7alpha-diol + H+ + NADPH + O2 → 5beta-cholestane-3alpha,7alpha,26-triol + H2O + NADP+ | cytosol | 1.14.13.15 | CYP27A1 | 1708392, 2019602, 9660774 Closed in the default model.
MAR02935: RE1826C | 5beta-cholestane-3alpha,7alpha-diol + H+ + NADPH + O2 → H2O + NADP+ + 5beta-cholestane-3alpha,7alpha,27-triol | cytosol | 1.1.1.1 | - | 11454857 Closed in the default model.
MAR02883: RE1804C | NAD+ + 5beta-cholestane-3alpha,7alpha,27-triol → 3alpha,7alpha-dihydroxy-5beta-cholestan-26-al + H+ + NADH | cytosol | 1.5.3.11 | - | 9660774 Closed in the default model.
MAR01684 | 3alpha,7alpha-dihydroxy-5beta-cholestan-26-al + H+ + NADH → 5beta-cholestane-3alpha,7alpha,26-triol + NAD+ | cytosol | 1.1.1.1 | ADHFE1 or ADH6 or ADH1A or ADH7 or ADH1B or ADH5 or ADH4 or ADH1C | 5487878, 6338006, 6379302 Closed in the default model.
MAR01692 | 3alpha,7alpha-dihydroxy-5beta-cholestan-26-al + H2O + NAD+ → 3alpha,7alpha-dihydroxy-5beta-cholestanate + 2 H+ + NADH | cytosol | 1.2.1.3 | ALDH3A2 or ALDH2 or ALDH1B1 or ALDH9A1 or ALDH7A1 | 11182138, 8155713, 9538213 Closed in the default model.
MAR01697 | 3alpha,7alpha-dihydroxy-5beta-cholestanate + ATP + CoA → 25(R)DHCA-CoA + AMP + PPi | cytosol | 6.2.1.28, 6.2.1.7 | SLC27A5 or SLC27A2 | 10479480, 10749848, 11980911
MAR02941: Propionyl Coenzyme A C2-Trimethyltridecanoyltransferase | 25(R)DHCA-CoA + CoA + O2 → chenodeoxycholoyl-CoA + H2O + propanoyl-CoA | cytosol | 2.3.1.154 | - | 10706581 Closed in the default model.
MAR01718 | chenodeoxycholoyl-CoA + H2O → chenodiol + CoA + H+ | cytosol | 3.1.2.2 | ACOT7 or ACOT2 or BAAT or ACOT4 or ACOT1 or ACOT6 | 11673457, 11454857, 10944470, 10817395 Closed in the default model.
MAR01726 | AMP + chenodeoxycholoyl-CoA + PPi ⇌ ATP + chenodiol + CoA | cytosol | 6.2.1.7 | SLC27A5 or SLC27A2 | 10749848, 10884298, 15026425, 438652, 6173037
MAR01729 | chenodiol + PAPS → H+ + PAP + sulfochenodeoxycholate | cytosol | 2.8.2.14 | SULT2A1 | -
MAR01730 | H2O + sulfochenodeoxycholate → chenodiol + H+ + sulfate | cytosol | 3.1.6.2 | STS | 1606923, 10049998 Closed in the default model.
MAR02889: RE1807C | 3alpha,7alpha-dihydroxy-5beta-cholestan-26-al + H2O + NADP+ → 3alpha,7alpha-dihydroxy-5beta-cholestanate + 2 H+ + NADPH | cytosol | 5.3.3.8 | - | 9660774 Closed in the default model.
MAR01678 | 7alpha-hydroxy-5beta-cholestan-3-one + H+ + NADH → 5beta-cholestane-3alpha,7alpha-diol + NAD+ | cytosol | 1.1.1.50 | AKR1C4 | 1554355, 1591235, 3459552 Closed in the default model.